modelPP_hLF (edkerk/pcSecYeastSpecies): Transport (part 23 of 32)
Organism: Komagataella phaffii GS115
6212 reactions and 186 genes.
The model file names no subsystems; reactions are grouped by the subsystem or pathway that their identifiers have in BiGG, VMH, KEGG or MetaCyc, so a group may be only a fragment of its pathway.

reaction | equation | compartment | EC | gene rule | PMID
PAS_chr3_1236_Signal peptidase | H2O [cytoplasm] + PAS_chr3_1236_translocate_3 [cytoplasm] -> PAS_chr3_1236 [endoplasmic reticulum] + PAS_chr3_1236_sp [endoplasmic reticulum] | several | - | - | -
PAS_chr3_1236_export sp to cytosol | PAS_chr3_1236_sp [endoplasmic reticulum] -> PAS_chr3_1236_sp [cytoplasm] | several | - | - | -
PAS_chr3_1236_GPI_G6_Survaliancecplx formation of misfoled protein_Yos9p_Hrd1p_Hrd3p | 8 Ubiquitin_for_Transfer [cytoplasm] + PAS_chr3_1236_GPI_G6_misf_G5 [endoplasmic reticulum] -> 8 Ubiquitin [cytoplasm] + PAS_chr3_1236_GPI_G6_misf_G6 [cytoplasm] | several | - | - | -
PAS_chr3_1236_GPI_G6_COPII_GPI_ERGLB_Sec13p_Sec31p_Sec16p_Sed4p_Sec5p_Sec17p COPII formation | PAS_chr3_1236_GPI_G6_GPI_G1_COP [endoplasmic reticulum] -> PAS_chr3_1236_GPI_G6_GPI_G2_COP [cytoplasm] | several | - | - | -
PAS_chr3_1236_GPI_G6_COPII_GPI_ERGLB_Ypt1p_Uso1p_Bet3p_Bet5p_Trs20p_Trs23p_Trs31p_Trs33p_complex COPII fusion | H2O [cytoplasm] + GTP [cytoplasm] + PAS_chr3_1236_GPI_G6_GPI_G2_COP [cytoplasm] -> H+ [cytoplasm] + Phosphate [cytoplasm] + GDP [cytoplasm] + PAS_chr3_1236_GPI_G6 [Golgi] | several | - | - | -
PAS chr3 1236 GPI G6 mature LDSV Arf1p Sec3p Sec5p Sec6p Sec8p Sec10p Sec15p Exo70p Exo84p Sec4p Chc1p Clc1p | H2O [cytoplasm] + GTP [cytoplasm] + PAS_chr3_1236_GPI_G6_mature [Golgi] -> H+ [cytoplasm] + Phosphate [cytoplasm] + GDP [cytoplasm] + PAS_chr3_1236_folding [cell envelope] | several | - | - | -
PAS_chr3_1250_Post_translation_PSTA_sec_BIP_NEFS_complex | 9 H2O [cytoplasm] + 9 ATP [cytoplasm] + PAS_chr3_1250_translocate_3 [cytoplasm] -> 9 H+ [cytoplasm] + 9 Phosphate [cytoplasm] + 9 ADP [cytoplasm] + PAS_chr3_1250 [endoplasmic reticulum] | several | - | - | -
PAS_chr3_1250_Signal peptidase | H2O [cytoplasm] + PAS_chr3_1250_translocate_3 [cytoplasm] -> PAS_chr3_1250 [endoplasmic reticulum] + PAS_chr3_1250_sp [endoplasmic reticulum] | several | - | - | -
PAS_chr3_1250_export sp to cytosol | PAS_chr3_1250_sp [endoplasmic reticulum] -> PAS_chr3_1250_sp [cytoplasm] | several | - | - | -
PAS_chr3_1250_ERADM_sec_Sbh1p_Sss1p_Ssh1p_Cdc48p_Ubx2p_Ufd1p_Npl4p_complex | 8 Ubiquitin_for_Transfer [cytoplasm] + PAS_chr3_1250_misf_G5 [endoplasmic reticulum] -> 8 Ubiquitin [cytoplasm] + PAS_chr3_1250_misf_G6 [cytoplasm] | several | - | - | -
PAS_chr3_1250_COPII_common_ERGLA_Sec12p_Sar1p_Sec23p_Sec24p_Erv29p COPII formation | PAS_chr3_1250_COP_coated [endoplasmic reticulum] -> PAS_chr3_1250_COP_coated [cytoplasm] | several | - | - | -
PAS_chr3_1250_COPII_common_ERGLA_Ypt1p_Uso1p_bug1p_Bet3p_Bet5p_Trs20p_Trs23p_Trs31p_Trs33p COPII fusion | H2O [cytoplasm] + GTP [cytoplasm] + PAS_chr3_1250_COP_coated [cytoplasm] -> H+ [cytoplasm] + Phosphate [cytoplasm] + GDP [cytoplasm] + PAS_chr3_1250 [Golgi] | several | - | - | -
PAS chr3 1250 mature GLER COPI formation Arf1p Gea2p Rer1p Erd2p Cop1p Sec26p Sec27p Sec21p Ret2p Sec28p Ret3p | 2 H2O [cytoplasm] + 2 GTP [cytoplasm] + PAS_chr3_1250_mature [Golgi] -> 2 H+ [cytoplasm] + 2 Phosphate [cytoplasm] + 2 GDP [cytoplasm] + PAS_chr3_1250_mature_COPI_G1 [cytoplasm] | several | - | - | -
PAS chr3 1250 mature GLER COPI uncoating and fission Rer1p Ret2p Cop1p Sec27p Sec21p Bet1p | PAS_chr3_1250_mature_COPI_G1 [cytoplasm] -> PAS_chr3_1250_mature [endoplasmic reticulum] | several | - | - | -
PAS_chr3_1250_mature_GLER3_final demand | PAS_chr3_1250_mature [endoplasmic reticulum] -> PAS_chr3_1250_folding [endoplasmic reticulum membrane] | several | - | - | -
FAE1_22_no_3_fwd_complex_formation | PAS_chr3_1250_folding [endoplasmic reticulum membrane] -> FAE1_22_no_3_fwd_complex [cytoplasm] | several | - | - | -
FAE1_24_no_3_fwd_complex_formation | PAS_chr3_1250_folding [endoplasmic reticulum membrane] -> FAE1_24_no_3_fwd_complex [cytoplasm] | several | - | - | -
PAS_chr4_0005_Post_translation_PSTA_sec_BIP_NEFS_complex | 20 H2O [cytoplasm] + 20 ATP [cytoplasm] + PAS_chr4_0005_translocate_3 [cytoplasm] -> 20 H+ [cytoplasm] + 20 Phosphate [cytoplasm] + 20 ADP [cytoplasm] + PAS_chr4_0005 [endoplasmic reticulum] | several | - | - | -
PAS_chr4_0005_Signal peptidase | H2O [cytoplasm] + PAS_chr4_0005_translocate_3 [cytoplasm] -> PAS_chr4_0005 [endoplasmic reticulum] + PAS_chr4_0005_sp [endoplasmic reticulum] | several | - | - | -
PAS_chr4_0005_export sp to cytosol | PAS_chr4_0005_sp [endoplasmic reticulum] -> PAS_chr4_0005_sp [cytoplasm] | several | - | - | -
PAS_chr4_0005_M9_Survaliancecplx formation of misfoled protein_Yos9p_Hrd1p_Hrd3p | 8 Ubiquitin_for_Transfer [cytoplasm] + PAS_chr4_0005_M9_misf_G5 [endoplasmic reticulum] -> 8 Ubiquitin [cytoplasm] + PAS_chr4_0005_M9_misf_G6 [cytoplasm] | several | - | - | -
PAS chr4 0005 M9 ERAD sec Dsk2p Rad23p Png1p Uba1p complex | PAS_chr4_0005_M9_misf_G6 [cytoplasm] -> 4 N-Acetyl-D-glucosamine 1-phosphate [cytoplasm] + 14 D-Mannose [endoplasmic reticulum] + PAS_chr4_0005_misfolding [cytoplasm] | several | - | - | -
PAS_chr4_0005_M8_COPII_common_ERGLA_Sec12p_Sar1p_Sec23p_Sec24p_Erv29p COPII formation | PAS_chr4_0005_M8_COP_coated [endoplasmic reticulum] -> PAS_chr4_0005_M8_COP_coated [cytoplasm] | several | - | - | -
PAS_chr4_0005_M8_COPII_common_ERGLA_Ypt1p_Uso1p_bug1p_Bet3p_Bet5p_Trs20p_Trs23p_Trs31p_Trs33p COPII fusion | H2O [cytoplasm] + GTP [cytoplasm] + PAS_chr4_0005_M8_COP_coated [cytoplasm] -> H+ [cytoplasm] + Phosphate [cytoplasm] + GDP [cytoplasm] + PAS_chr4_0005_M8 [Golgi] | several | - | - | -
PAS chr4 0005 M8 GNG G4 mature LDSV Arf1p Sec3p Sec5p Sec6p Sec8p Sec10p Sec15p Exo70p Exo84p Sec4p Chc1p Clc1p | H2O [cytoplasm] + GTP [cytoplasm] + PAS_chr4_0005_M8_GNG_G4_mature [Golgi] -> H+ [cytoplasm] + Phosphate [cytoplasm] + GDP [cytoplasm] + PAS_chr4_0005_folding [cell envelope] | several | - | - | -
GTHRDt2_no_1_fwd_complex_formation | PAS_chr4_0005_folding [cell envelope] -> GTHRDt2_no_1_fwd_complex [cytoplasm] | several | - | - | -
PAS_chr4_0008_Post_translation_PSTA_sec_BIP_NEFS_complex | 13 H2O [cytoplasm] + 13 ATP [cytoplasm] + PAS_chr4_0008_translocate_3 [cytoplasm] -> 13 H+ [cytoplasm] + 13 Phosphate [cytoplasm] + 13 ADP [cytoplasm] + PAS_chr4_0008 [endoplasmic reticulum] | several | - | - | -
PAS_chr4_0008_Signal peptidase | H2O [cytoplasm] + PAS_chr4_0008_translocate_3 [cytoplasm] -> PAS_chr4_0008 [endoplasmic reticulum] + PAS_chr4_0008_sp [endoplasmic reticulum] | several | - | - | -
PAS_chr4_0008_export sp to cytosol | PAS_chr4_0008_sp [endoplasmic reticulum] -> PAS_chr4_0008_sp [cytoplasm] | several | - | - | -
PAS_chr4_0008_M9_Survaliancecplx formation of misfoled protein_Yos9p_Hrd1p_Hrd3p | 8 Ubiquitin_for_Transfer [cytoplasm] + PAS_chr4_0008_M9_misf_G5 [endoplasmic reticulum] -> 8 Ubiquitin [cytoplasm] + PAS_chr4_0008_M9_misf_G6 [cytoplasm] | several | - | - | -
PAS chr4 0008 M9 ERAD sec Dsk2p Rad23p Png1p Uba1p complex | PAS_chr4_0008_M9_misf_G6 [cytoplasm] -> 2 N-Acetyl-D-glucosamine 1-phosphate [cytoplasm] + 7 D-Mannose [endoplasmic reticulum] + PAS_chr4_0008_misfolding [cytoplasm] | several | - | - | -
PAS_chr4_0008_M8_COPII_common_ERGLA_Sec12p_Sar1p_Sec23p_Sec24p_Erv29p COPII formation | PAS_chr4_0008_M8_COP_coated [endoplasmic reticulum] -> PAS_chr4_0008_M8_COP_coated [cytoplasm] | several | - | - | -
PAS_chr4_0008_M8_COPII_common_ERGLA_Ypt1p_Uso1p_bug1p_Bet3p_Bet5p_Trs20p_Trs23p_Trs31p_Trs33p COPII fusion | H2O [cytoplasm] + GTP [cytoplasm] + PAS_chr4_0008_M8_COP_coated [cytoplasm] -> H+ [cytoplasm] + Phosphate [cytoplasm] + GDP [cytoplasm] + PAS_chr4_0008_M8 [Golgi] | several | - | - | -
PAS chr4 0008 M8 GNG G4 mature LDSV Arf1p Sec3p Sec5p Sec6p Sec8p Sec10p Sec15p Exo70p Exo84p Sec4p Chc1p Clc1p | H2O [cytoplasm] + GTP [cytoplasm] + PAS_chr4_0008_M8_GNG_G4_mature [Golgi] -> H+ [cytoplasm] + Phosphate [cytoplasm] + GDP [cytoplasm] + PAS_chr4_0008_folding [cell envelope] | several | - | - | -
FE2t_no_1_fwd_complex_formation | PAS_chr4_0008_folding [cell envelope] -> FE2t_no_1_fwd_complex [cytoplasm] | several | - | - | -
Importing PAS_chr4_0011 into vm | PAS_chr4_0011_peptide [cytoplasm] -> PAS_chr4_0011_peptide [vacuolar membrane] | several | - | - | -
export PAS_chr4_0011 subunit from vm | PAS_chr4_0011_subunit [vacuolar membrane] -> PAS_chr4_0011_subunit [cytoplasm] | several | - | - | -
Importing PAS_chr4_0018 into m | PAS_chr4_0018_peptide [cytoplasm] -> PAS_chr4_0018_peptide [mitochondrion] | several | - | - | -
export PAS_chr4_0018 subunit from m | PAS_chr4_0018_subunit [mitochondrion] -> PAS_chr4_0018_subunit [cytoplasm] | several | - | - | -
PAS_chr4_0021_Post_translation_PSTA_sec_BIP_NEFS_complex | 14 H2O [cytoplasm] + 14 ATP [cytoplasm] + PAS_chr4_0021_translocate_3 [cytoplasm] -> 14 H+ [cytoplasm] + 14 Phosphate [cytoplasm] + 14 ADP [cytoplasm] + PAS_chr4_0021 [endoplasmic reticulum] | several | - | - | -
PAS_chr4_0021_Signal peptidase | H2O [cytoplasm] + PAS_chr4_0021_translocate_3 [cytoplasm] -> PAS_chr4_0021 [endoplasmic reticulum] + PAS_chr4_0021_sp [endoplasmic reticulum] | several | - | - | -
PAS_chr4_0021_export sp to cytosol | PAS_chr4_0021_sp [endoplasmic reticulum] -> PAS_chr4_0021_sp [cytoplasm] | several | - | - | -
PAS_chr4_0021_M9_Survaliancecplx formation of misfoled protein_Yos9p_Hrd1p_Hrd3p | 8 Ubiquitin_for_Transfer [cytoplasm] + PAS_chr4_0021_M9_misf_G5 [endoplasmic reticulum] -> 8 Ubiquitin [cytoplasm] + PAS_chr4_0021_M9_misf_G6 [cytoplasm] | several | - | - | -
PAS chr4 0021 M9 ERAD sec Dsk2p Rad23p Png1p Uba1p complex | PAS_chr4_0021_M9_misf_G6 [cytoplasm] -> 2 N-Acetyl-D-glucosamine 1-phosphate [cytoplasm] + 7 D-Mannose [endoplasmic reticulum] + PAS_chr4_0021_misfolding [cytoplasm] | several | - | - | -
PAS_chr4_0021_M8_COPII_common_ERGLA_Sec12p_Sar1p_Sec23p_Sec24p_Erv29p COPII formation | PAS_chr4_0021_M8_COP_coated [endoplasmic reticulum] -> PAS_chr4_0021_M8_COP_coated [cytoplasm] | several | - | - | -
PAS_chr4_0021_M8_COPII_common_ERGLA_Ypt1p_Uso1p_bug1p_Bet3p_Bet5p_Trs20p_Trs23p_Trs31p_Trs33p COPII fusion | H2O [cytoplasm] + GTP [cytoplasm] + PAS_chr4_0021_M8_COP_coated [cytoplasm] -> H+ [cytoplasm] + Phosphate [cytoplasm] + GDP [cytoplasm] + PAS_chr4_0021_M8 [Golgi] | several | - | - | -
PAS chr4 0021 M8 GNG G4 mature transportFromGolgiToOthercompartment | PAS_chr4_0021_M8_GNG_G4_mature [Golgi] -> PAS_chr4_0021_folding [Golgi membrane] | several | - | - | -
NDP3g_no_1_fwd_complex_formation | PAS_chr4_0021_folding [Golgi membrane] -> NDP3g_no_1_fwd_complex [cytoplasm] | several | - | - | -
PAS_chr4_0052_Post_translation_PSTA_sec_BIP_NEFS_complex | 11 H2O [cytoplasm] + 11 ATP [cytoplasm] + PAS_chr4_0052_translocate_3 [cytoplasm] -> 11 H+ [cytoplasm] + 11 Phosphate [cytoplasm] + 11 ADP [cytoplasm] + PAS_chr4_0052 [endoplasmic reticulum] | several | - | - | -
PAS_chr4_0052_Signal peptidase | H2O [cytoplasm] + PAS_chr4_0052_translocate_3 [cytoplasm] -> PAS_chr4_0052 [endoplasmic reticulum] + PAS_chr4_0052_sp [endoplasmic reticulum] | several | - | - | -
PAS_chr4_0052_export sp to cytosol | PAS_chr4_0052_sp [endoplasmic reticulum] -> PAS_chr4_0052_sp [cytoplasm] | several | - | - | -
PAS chr4 0052 M9 ERADM sec Sbh1p Sss1p Ssh1p Cdc48p Ubx2p Ufd1p Npl4p complex | 8 Ubiquitin_for_Transfer [cytoplasm] + PAS_chr4_0052_M9_misf_G5 [endoplasmic reticulum] -> 8 Ubiquitin [cytoplasm] + PAS_chr4_0052_M9_misf_G6 [cytoplasm] | several | - | - | -
PAS chr4 0052 M9 ERAD sec Dsk2p Rad23p Png1p Uba1p complex | PAS_chr4_0052_M9_misf_G6 [cytoplasm] -> 6 N-Acetyl-D-glucosamine 1-phosphate [cytoplasm] + 21 D-Mannose [endoplasmic reticulum] + PAS_chr4_0052_misfolding [cytoplasm] | several | - | - | -
PAS_chr4_0052_M8_COPII_common_ERGLA_Sec12p_Sar1p_Sec23p_Sec24p_Erv29p COPII formation | PAS_chr4_0052_M8_COP_coated [endoplasmic reticulum] -> PAS_chr4_0052_M8_COP_coated [cytoplasm] | several | - | - | -
PAS_chr4_0052_M8_COPII_common_ERGLA_Ypt1p_Uso1p_bug1p_Bet3p_Bet5p_Trs20p_Trs23p_Trs31p_Trs33p COPII fusion | H2O [cytoplasm] + GTP [cytoplasm] + PAS_chr4_0052_M8_COP_coated [cytoplasm] -> H+ [cytoplasm] + Phosphate [cytoplasm] + GDP [cytoplasm] + PAS_chr4_0052_M8 [Golgi] | several | - | - | -
PAS chr4 0052 M8 GNG G4 mature GLER COPI formation Arf1p Gea2p Rer1p Erd2p Cop1p Sec26p Sec27p Sec21p Ret2p Sec28p Ret3p | 2 H2O [cytoplasm] + 2 GTP [cytoplasm] + PAS_chr4_0052_M8_GNG_G4_mature [Golgi] -> 2 H+ [cytoplasm] + 2 Phosphate [cytoplasm] + 2 GDP [cytoplasm] + PAS_chr4_0052_M8_GNG_G4_mature_COPI_G1 [cytoplasm] | several | - | - | -
PAS chr4 0052 M8 GNG G4 mature GLER COPI uncoating and fission Rer1p Ret2p Cop1p Sec27p Sec21p Bet1p | PAS_chr4_0052_M8_GNG_G4_mature_COPI_G1 [cytoplasm] -> PAS_chr4_0052_mature [endoplasmic reticulum] | several | - | - | -
PAS_chr4_0052_M8_GNG_G4_mature_GLER3_final demand | PAS_chr4_0052_mature [endoplasmic reticulum] -> PAS_chr4_0052_folding [endoplasmic reticulum membrane] | several | - | - | -
DESAT18_10_no_1_fwd_complex_formation | PAS_chr4_0052_folding [endoplasmic reticulum membrane] -> DESAT18_10_no_1_fwd_complex [cytoplasm] | several | - | - | -
PAS_chr4_0055_Post_translation_PSTA_sec_BIP_NEFS_complex | 14 H2O [cytoplasm] + 14 ATP [cytoplasm] + PAS_chr4_0055_translocate_3 [cytoplasm] -> 14 H+ [cytoplasm] + 14 Phosphate [cytoplasm] + 14 ADP [cytoplasm] + PAS_chr4_0055 [endoplasmic reticulum] | several | - | - | -
PAS_chr4_0055_Signal peptidase | H2O [cytoplasm] + PAS_chr4_0055_translocate_3 [cytoplasm] -> PAS_chr4_0055 [endoplasmic reticulum] + PAS_chr4_0055_sp [endoplasmic reticulum] | several | - | - | -
PAS_chr4_0055_export sp to cytosol | PAS_chr4_0055_sp [endoplasmic reticulum] -> PAS_chr4_0055_sp [cytoplasm] | several | - | - | -
PAS_chr4_0055_Survaliancecplx formation of misfoled protein_Yos9p_Hrd1p_Hrd3p | 8 Ubiquitin_for_Transfer [cytoplasm] + PAS_chr4_0055_misf_G5 [endoplasmic reticulum] -> 8 Ubiquitin [cytoplasm] + PAS_chr4_0055_misf_G6 [cytoplasm] | several | - | - | -
PAS_chr4_0055_COPII_common_ERGLA_Sec12p_Sar1p_Sec23p_Sec24p_Erv29p COPII formation | PAS_chr4_0055_COP_coated [endoplasmic reticulum] -> PAS_chr4_0055_COP_coated [cytoplasm] | several | - | - | -
PAS_chr4_0055_COPII_common_ERGLA_Ypt1p_Uso1p_bug1p_Bet3p_Bet5p_Trs20p_Trs23p_Trs31p_Trs33p COPII fusion | H2O [cytoplasm] + GTP [cytoplasm] + PAS_chr4_0055_COP_coated [cytoplasm] -> H+ [cytoplasm] + Phosphate [cytoplasm] + GDP [cytoplasm] + PAS_chr4_0055 [Golgi] | several | - | - | -
PAS chr4 0055 mature transportFromGolgiToOthercompartment | PAS_chr4_0055_mature [Golgi] -> PAS_chr4_0055_folding [mitochondrion] | several | - | - | -
PPPGOm_no_1_fwd_complex_formation | PAS_chr4_0055_folding [mitochondrion] -> PPPGOm_no_1_fwd_complex [cytoplasm] | several | - | - | -
PAS_chr4_0063_Post_translation_PSTA_sec_BIP_NEFS_complex | 12 H2O [cytoplasm] + 12 ATP [cytoplasm] + PAS_chr4_0063_translocate_3 [cytoplasm] -> 12 H+ [cytoplasm] + 12 Phosphate [cytoplasm] + 12 ADP [cytoplasm] + PAS_chr4_0063 [endoplasmic reticulum] | several | - | - | -
PAS_chr4_0063_Signal peptidase | H2O [cytoplasm] + PAS_chr4_0063_translocate_3 [cytoplasm] -> PAS_chr4_0063 [endoplasmic reticulum] + PAS_chr4_0063_sp [endoplasmic reticulum] | several | - | - | -
PAS_chr4_0063_export sp to cytosol | PAS_chr4_0063_sp [endoplasmic reticulum] -> PAS_chr4_0063_sp [cytoplasm] | several | - | - | -
PAS chr4 0063 M9 ERADM sec Sbh1p Sss1p Ssh1p Cdc48p Ubx2p Ufd1p Npl4p complex | 8 Ubiquitin_for_Transfer [cytoplasm] + PAS_chr4_0063_M9_misf_G5 [endoplasmic reticulum] -> 8 Ubiquitin [cytoplasm] + PAS_chr4_0063_M9_misf_G6 [cytoplasm] | several | - | - | -
PAS chr4 0063 M9 ERAD sec Dsk2p Rad23p Png1p Uba1p complex | PAS_chr4_0063_M9_misf_G6 [cytoplasm] -> 2 N-Acetyl-D-glucosamine 1-phosphate [cytoplasm] + 7 D-Mannose [endoplasmic reticulum] + PAS_chr4_0063_misfolding [cytoplasm] | several | - | - | -
PAS_chr4_0063_M8_COPII_common_ERGLA_Sec12p_Sar1p_Sec23p_Sec24p_Erv29p COPII formation | PAS_chr4_0063_M8_COP_coated [endoplasmic reticulum] -> PAS_chr4_0063_M8_COP_coated [cytoplasm] | several | - | - | -
PAS_chr4_0063_M8_COPII_common_ERGLA_Ypt1p_Uso1p_bug1p_Bet3p_Bet5p_Trs20p_Trs23p_Trs31p_Trs33p COPII fusion | H2O [cytoplasm] + GTP [cytoplasm] + PAS_chr4_0063_M8_COP_coated [cytoplasm] -> H+ [cytoplasm] + Phosphate [cytoplasm] + GDP [cytoplasm] + PAS_chr4_0063_M8 [Golgi] | several | - | - | -
PAS chr4 0063 M8 GNG G4 mature GLER COPI formation Arf1p Gea2p Rer1p Erd2p Cop1p Sec26p Sec27p Sec21p Ret2p Sec28p Ret3p | 2 H2O [cytoplasm] + 2 GTP [cytoplasm] + PAS_chr4_0063_M8_GNG_G4_mature [Golgi] -> 2 H+ [cytoplasm] + 2 Phosphate [cytoplasm] + 2 GDP [cytoplasm] + PAS_chr4_0063_M8_GNG_G4_mature_COPI_G1 [cytoplasm] | several | - | - | -
PAS chr4 0063 M8 GNG G4 mature GLER COPI uncoating and fission Rer1p Ret2p Cop1p Sec27p Sec21p Bet1p | PAS_chr4_0063_M8_GNG_G4_mature_COPI_G1 [cytoplasm] -> PAS_chr4_0063_mature [endoplasmic reticulum] | several | - | - | -
PAS_chr4_0063_M8_GNG_G4_mature_GLER3_final demand | PAS_chr4_0063_mature [endoplasmic reticulum] -> PAS_chr4_0063_folding [endoplasmic reticulum membrane] | several | - | - | -
C14STR_no_2_fwd_complex_formation | PAS_chr4_0063_folding [endoplasmic reticulum membrane] -> C14STR_no_2_fwd_complex [cytoplasm] | several | - | - | -
C24STRer_no_1_fwd_complex_formation | PAS_chr4_0063_folding [endoplasmic reticulum membrane] -> C24STRer_no_1_fwd_complex [cytoplasm] | several | - | - | -
Importing PAS_chr4_0101 into m | PAS_chr4_0101_peptide [cytoplasm] -> PAS_chr4_0101_peptide [mitochondrion] | several | - | - | -
export PAS_chr4_0101 subunit from m | PAS_chr4_0101_subunit [mitochondrion] -> PAS_chr4_0101_subunit [cytoplasm] | several | - | - | -
PAS_chr4_0111_Post_translation_PSTA_sec_BIP_NEFS_complex | 14 H2O [cytoplasm] + 14 ATP [cytoplasm] + PAS_chr4_0111_translocate_3 [cytoplasm] -> 14 H+ [cytoplasm] + 14 Phosphate [cytoplasm] + 14 ADP [cytoplasm] + PAS_chr4_0111 [endoplasmic reticulum] | several | - | - | -
PAS_chr4_0111_Signal peptidase | H2O [cytoplasm] + PAS_chr4_0111_translocate_3 [cytoplasm] -> PAS_chr4_0111 [endoplasmic reticulum] + PAS_chr4_0111_sp [endoplasmic reticulum] | several | - | - | -
PAS_chr4_0111_export sp to cytosol | PAS_chr4_0111_sp [endoplasmic reticulum] -> PAS_chr4_0111_sp [cytoplasm] | several | - | - | -
PAS chr4 0111 M9 ERADM sec Sbh1p Sss1p Ssh1p Cdc48p Ubx2p Ufd1p Npl4p complex | 8 Ubiquitin_for_Transfer [cytoplasm] + PAS_chr4_0111_M9_misf_G5 [endoplasmic reticulum] -> 8 Ubiquitin [cytoplasm] + PAS_chr4_0111_M9_misf_G6 [cytoplasm] | several | - | - | -
PAS chr4 0111 M9 ERAD sec Dsk2p Rad23p Png1p Uba1p complex | PAS_chr4_0111_M9_misf_G6 [cytoplasm] -> 4 N-Acetyl-D-glucosamine 1-phosphate [cytoplasm] + 14 D-Mannose [endoplasmic reticulum] + PAS_chr4_0111_misfolding [cytoplasm] | several | - | - | -
PAS_chr4_0111_M8_COPII_common_ERGLA_Sec12p_Sar1p_Sec23p_Sec24p_Erv29p COPII formation | PAS_chr4_0111_M8_COP_coated [endoplasmic reticulum] -> PAS_chr4_0111_M8_COP_coated [cytoplasm] | several | - | - | -
PAS_chr4_0111_M8_COPII_common_ERGLA_Ypt1p_Uso1p_bug1p_Bet3p_Bet5p_Trs20p_Trs23p_Trs31p_Trs33p COPII fusion | H2O [cytoplasm] + GTP [cytoplasm] + PAS_chr4_0111_M8_COP_coated [cytoplasm] -> H+ [cytoplasm] + Phosphate [cytoplasm] + GDP [cytoplasm] + PAS_chr4_0111_M8 [Golgi] | several | - | - | -
PAS chr4 0111 M8 GNG G4 mature GLER COPI formation Arf1p Gea2p Rer1p Erd2p Cop1p Sec26p Sec27p Sec21p Ret2p Sec28p Ret3p | 2 H2O [cytoplasm] + 2 GTP [cytoplasm] + PAS_chr4_0111_M8_GNG_G4_mature [Golgi] -> 2 H+ [cytoplasm] + 2 Phosphate [cytoplasm] + 2 GDP [cytoplasm] + PAS_chr4_0111_M8_GNG_G4_mature_COPI_G1 [cytoplasm] | several | - | - | -
PAS chr4 0111 M8 GNG G4 mature GLER COPI uncoating and fission Rer1p Ret2p Cop1p Sec27p Sec21p Bet1p | PAS_chr4_0111_M8_GNG_G4_mature_COPI_G1 [cytoplasm] -> PAS_chr4_0111_mature [endoplasmic reticulum] | several | - | - | -
PAS_chr4_0111_M8_GNG_G4_mature_GLER3_final demand | PAS_chr4_0111_mature [endoplasmic reticulum] -> PAS_chr4_0111_folding [endoplasmic reticulum membrane] | several | - | - | -
METt2r_no_7_fwd_complex_formation | PAS_chr4_0111_folding [endoplasmic reticulum membrane] -> METt2r_no_7_fwd_complex [cytoplasm] | several | - | - | -
METt2r_no_7_rvs_complex_formation | PAS_chr4_0111_folding [endoplasmic reticulum membrane] -> METt2r_no_7_rvs_complex [cytoplasm] | several | - | - | -
Importing PAS_chr4_0120 into m | PAS_chr4_0120_peptide [cytoplasm] -> PAS_chr4_0120_peptide [mitochondrion] | several | - | - | -
export PAS_chr4_0120 subunit from m | PAS_chr4_0120_subunit [mitochondrion] -> PAS_chr4_0120_subunit [cytoplasm] | several | - | - | -
Importing PAS_chr4_0122 into m | PAS_chr4_0122_peptide [cytoplasm] -> PAS_chr4_0122_peptide [mitochondrion] | several | - | - | -
export PAS_chr4_0122 subunit from m | PAS_chr4_0122_subunit [mitochondrion] -> PAS_chr4_0122_subunit [cytoplasm] | several | - | - | -
Importing PAS_chr4_0138 into m | PAS_chr4_0138_peptide [cytoplasm] -> PAS_chr4_0138_peptide [mitochondrion] | several | - | - | -
export PAS_chr4_0138 subunit from m | PAS_chr4_0138_subunit [mitochondrion] -> PAS_chr4_0138_subunit [cytoplasm] | several | - | - | -
Importing PAS_chr4_0142 into m | PAS_chr4_0142_peptide [cytoplasm] -> PAS_chr4_0142_peptide [mitochondrion] | several | - | - | -
export PAS_chr4_0142 subunit from m | PAS_chr4_0142_subunit [mitochondrion] -> PAS_chr4_0142_subunit [cytoplasm] | several | - | - | -
PAS_chr4_0149 Signal peptidase | H2O [cytoplasm] + PAS_chr4_0149_translocate_3 [cytoplasm] -> PAS_chr4_0149 [endoplasmic reticulum] + PAS_chr4_0149_sp [endoplasmic reticulum] | several | - | - | -
PAS_chr4_0149_export sp to cytosol | PAS_chr4_0149_sp [endoplasmic reticulum] -> PAS_chr4_0149_sp [cytoplasm] | several | - | - | -
PAS chr4 0149 M9 ERADM sec Sbh1p Sss1p Ssh1p Cdc48p Ubx2p Ufd1p Npl4p complex | 8 Ubiquitin_for_Transfer [cytoplasm] + PAS_chr4_0149_M9_misf_G5 [endoplasmic reticulum] -> 8 Ubiquitin [cytoplasm] + PAS_chr4_0149_M9_misf_G6 [cytoplasm] | several | - | - | -
PAS chr4 0149 M9 ERAD sec Dsk2p Rad23p Png1p Uba1p complex | PAS_chr4_0149_M9_misf_G6 [cytoplasm] -> 4 N-Acetyl-D-glucosamine 1-phosphate [cytoplasm] + 14 D-Mannose [endoplasmic reticulum] + PAS_chr4_0149_misfolding [cytoplasm] | several | - | - | -
PAS_chr4_0149_M8_COPII_common_ERGLA_Sec12p_Sar1p_Sec23p_Sec24p_Erv29p COPII formation | PAS_chr4_0149_M8_COP_coated [endoplasmic reticulum] -> PAS_chr4_0149_M8_COP_coated [cytoplasm] | several | - | - | -
PAS_chr4_0149_M8_COPII_common_ERGLA_Ypt1p_Uso1p_bug1p_Bet3p_Bet5p_Trs20p_Trs23p_Trs31p_Trs33p COPII fusion | H2O [cytoplasm] + GTP [cytoplasm] + PAS_chr4_0149_M8_COP_coated [cytoplasm] -> H+ [cytoplasm] + Phosphate [cytoplasm] + GDP [cytoplasm] + PAS_chr4_0149_M8 [Golgi] | several | - | - | -
PAS chr4 0149 M8 GNG G4 mature GLER COPI formation Arf1p Gea2p Rer1p Erd2p Cop1p Sec26p Sec27p Sec21p Ret2p Sec28p Ret3p | 2 H2O [cytoplasm] + 2 GTP [cytoplasm] + PAS_chr4_0149_M8_GNG_G4_mature [Golgi] -> 2 H+ [cytoplasm] + 2 Phosphate [cytoplasm] + 2 GDP [cytoplasm] + PAS_chr4_0149_M8_GNG_G4_mature_COPI_G1 [cytoplasm] | several | - | - | -
PAS chr4 0149 M8 GNG G4 mature GLER COPI uncoating and fission Rer1p Ret2p Cop1p Sec27p Sec21p Bet1p | PAS_chr4_0149_M8_GNG_G4_mature_COPI_G1 [cytoplasm] -> PAS_chr4_0149_mature [endoplasmic reticulum] | several | - | - | -
PAS_chr4_0149_M8_GNG_G4_mature_GLER3_final demand | PAS_chr4_0149_mature [endoplasmic reticulum] -> PAS_chr4_0149_folding [endoplasmic reticulum membrane] | several | - | - | -
C22STDSx_no_4_fwd_complex_formation | PAS_chr4_0149_folding [endoplasmic reticulum membrane] -> C22STDSx_no_4_fwd_complex [cytoplasm] | several | - | - | -
LNS14DMx_no_4_fwd_complex_formation | PAS_chr4_0149_folding [endoplasmic reticulum membrane] -> LNS14DMx_no_4_fwd_complex [cytoplasm] | several | - | - | -
FCYTB5R_no_1_fwd_complex_formation | PAS_chr4_0149_folding [endoplasmic reticulum membrane] -> FCYTB5R_no_1_fwd_complex [cytoplasm] | several | - | - | -
SQLErx_no_4_fwd_complex_formation | PAS_chr4_0149_folding [endoplasmic reticulum membrane] -> SQLErx_no_4_fwd_complex [cytoplasm] | several | - | - | -
Importing PAS_chr4_0152 into p | PAS_chr4_0152_peptide [cytoplasm] -> PAS_chr4_0152_peptide [peroxisome] | several | - | - | -
export PAS_chr4_0152 subunit from p | PAS_chr4_0152_subunit [peroxisome] -> PAS_chr4_0152_subunit [cytoplasm] | several | - | - | -
PAS_chr4_0153 Signal peptidase | H2O [cytoplasm] + PAS_chr4_0153_translocate_3 [cytoplasm] -> PAS_chr4_0153 [endoplasmic reticulum] + PAS_chr4_0153_sp [endoplasmic reticulum] | several | - | - | -
PAS_chr4_0153_export sp to cytosol | PAS_chr4_0153_sp [endoplasmic reticulum] -> PAS_chr4_0153_sp [cytoplasm] | several | - | - | -
PAS_chr4_0153_GPI_G6_M9_Survaliancecplx formation of misfoled protein_Yos9p_Hrd1p_Hrd3p | 8 Ubiquitin_for_Transfer [cytoplasm] + PAS_chr4_0153_GPI_G6_M9_misf_G5 [endoplasmic reticulum] -> 8 Ubiquitin [cytoplasm] + PAS_chr4_0153_GPI_G6_M9_misf_G6 [cytoplasm] | several | - | - | -
PAS chr4 0153 GPI G6 M9 ERAD sec Dsk2p Rad23p Png1p Uba1p complex | PAS_chr4_0153_GPI_G6_M9_misf_G6 [cytoplasm] -> 10 N-Acetyl-D-glucosamine 1-phosphate [cytoplasm] + 35 D-Mannose [endoplasmic reticulum] + PAS_chr4_0153_misfolding [cytoplasm] | several | - | - | -
PAS_chr4_0153_GPI_G6_M8_COPII_GPI_ERGLB_Sec13p_Sec31p_Sec16p_Sed4p_Sec5p_Sec17p COPII formation | PAS_chr4_0153_GPI_G6_M8_GPI_G1_COP [endoplasmic reticulum] -> PAS_chr4_0153_GPI_G6_M8_GPI_G2_COP [cytoplasm] | several | - | - | -
PAS_chr4_0153_GPI_G6_M8_COPII_GPI_ERGLB_Ypt1p_Uso1p_Bet3p_Bet5p_Trs20p_Trs23p_Trs31p_Trs33p_complex COPII fusion | H2O [cytoplasm] + GTP [cytoplasm] + PAS_chr4_0153_GPI_G6_M8_GPI_G2_COP [cytoplasm] -> H+ [cytoplasm] + Phosphate [cytoplasm] + GDP [cytoplasm] + PAS_chr4_0153_GPI_G6_M8 [Golgi] | several | - | - | -
PAS chr4 0153 GPI G6 M8 GNG G4 mature HDSVI Arf1p Pep12p Swa2p Chc1p Clc1p Apl4p Apl2p Apm1p Aps1p | H2O [cytoplasm] + GTP [cytoplasm] + PAS_chr4_0153_GPI_G6_M8_GNG_G4_mature [Golgi] -> H+ [cytoplasm] + Phosphate [cytoplasm] + GDP [cytoplasm] + PAS_chr4_0153_GPI_G6_M8_GNG_G4_mature [cell envelope] | several | - | - | -
PAS chr4 0153 GPI G6 M8 GNG G4 mature HDSVII Vps1p Chc1p Clc1p | H2O [cytoplasm] + GTP [cytoplasm] + PAS_chr4_0153_GPI_G6_M8_GNG_G4_mature [cell envelope] -> H+ [cytoplasm] + Phosphate [cytoplasm] + GDP [cytoplasm] + PAS_chr4_0153_folding [extracellular] | several | - | - | -
pla2_2e_no_1_fwd_complex_formation | PAS_chr4_0153_folding [extracellular] -> pla2_2e_no_1_fwd_complex [cytoplasm] | several | - | - | -
plbpc_ppe2_no_1_fwd_complex_formation | PAS_chr4_0153_folding [extracellular] -> plbpc_ppe2_no_1_fwd_complex [cytoplasm] | several | - | - | -
PLBP1I_PPe_no_1_fwd_complex_formation | PAS_chr4_0153_folding [extracellular] -> PLBP1I_PPe_no_1_fwd_complex [cytoplasm] | several | - | - | -
LPASE_no_2_fwd_complex_formation | PAS_chr4_0153_folding [extracellular] -> LPASE_no_2_fwd_complex [cytoplasm] | several | - | - | -
lplipa2_no_1_fwd_complex_formation | PAS_chr4_0153_folding [extracellular] -> lplipa2_no_1_fwd_complex [cytoplasm] | several | - | - | -
pla2_2_no_1_fwd_complex_formation | PAS_chr4_0153_folding [extracellular] -> pla2_2_no_1_fwd_complex [cytoplasm] | several | - | - | -
plipa2_no_1_fwd_complex_formation | PAS_chr4_0153_folding [extracellular] -> plipa2_no_1_fwd_complex [cytoplasm] | several | - | - | -
Importing PAS_chr4_0178 into n | PAS_chr4_0178_peptide [cytoplasm] -> PAS_chr4_0178_peptide [nucleus] | several | - | - | -
export PAS_chr4_0178 subunit from n | PAS_chr4_0178_subunit [nucleus] -> PAS_chr4_0178_subunit [cytoplasm] | several | - | - | -
PAS_chr4_0198_Post_translation_PSTA_sec_BIP_NEFS_complex | 5 H2O [cytoplasm] + 5 ATP [cytoplasm] + PAS_chr4_0198_translocate_3 [cytoplasm] -> 5 H+ [cytoplasm] + 5 Phosphate [cytoplasm] + 5 ADP [cytoplasm] + PAS_chr4_0198 [endoplasmic reticulum] | several | - | - | -
PAS_chr4_0198_Signal peptidase | H2O [cytoplasm] + PAS_chr4_0198_translocate_3 [cytoplasm] -> PAS_chr4_0198 [endoplasmic reticulum] + PAS_chr4_0198_sp [endoplasmic reticulum] | several | - | - | -
PAS_chr4_0198_export sp to cytosol | PAS_chr4_0198_sp [endoplasmic reticulum] -> PAS_chr4_0198_sp [cytoplasm] | several | - | - | -
PAS_chr4_0198_M9_Survaliancecplx formation of misfoled protein_Yos9p_Hrd1p_Hrd3p | 8 Ubiquitin_for_Transfer [cytoplasm] + PAS_chr4_0198_M9_misf_G5 [endoplasmic reticulum] -> 8 Ubiquitin [cytoplasm] + PAS_chr4_0198_M9_misf_G6 [cytoplasm] | several | - | - | -
PAS chr4 0198 M9 ERAD sec Dsk2p Rad23p Png1p Uba1p complex | PAS_chr4_0198_M9_misf_G6 [cytoplasm] -> 2 N-Acetyl-D-glucosamine 1-phosphate [cytoplasm] + 7 D-Mannose [endoplasmic reticulum] + PAS_chr4_0198_misfolding [cytoplasm] | several | - | - | -
PAS_chr4_0198_M8_COPII_common_ERGLA_Sec12p_Sar1p_Sec23p_Sec24p_Erv29p COPII formation | PAS_chr4_0198_M8_COP_coated [endoplasmic reticulum] -> PAS_chr4_0198_M8_COP_coated [cytoplasm] | several | - | - | -
PAS_chr4_0198_M8_COPII_common_ERGLA_Ypt1p_Uso1p_Bet3p_Bet5p_Trs20p_Trs23p_Trs31p_Trs33p COPII fusion | H2O [cytoplasm] + GTP [cytoplasm] + PAS_chr4_0198_M8_COP_coated [cytoplasm] -> H+ [cytoplasm] + Phosphate [cytoplasm] + GDP [cytoplasm] + PAS_chr4_0198_M8 [Golgi] | several | - | - | -
PAS chr4 0198 M8 GNG G4 mature GLER COPI formation Arf1p Gea2p Rer1p Erd2p Cop1p Sec26p Sec27p Sec21p Ret2p Sec28p Ret3p | 2 H2O [cytoplasm] + 2 GTP [cytoplasm] + PAS_chr4_0198_M8_GNG_G4_mature [Golgi] -> 2 H+ [cytoplasm] + 2 Phosphate [cytoplasm] + 2 GDP [cytoplasm] + PAS_chr4_0198_M8_GNG_G4_mature_COPI_G1 [cytoplasm] | several | - | - | -
PAS chr4 0198 M8 GNG G4 mature GLER COPI uncoating and fission Rer1p Ret2p Cop1p Sec27p Sec21p Bet1p | PAS_chr4_0198_M8_GNG_G4_mature_COPI_G1 [cytoplasm] -> PAS_chr4_0198_mature [endoplasmic reticulum] | several | - | - | -
PAS_chr4_0198_M8_GNG_G4_mature_GLER3_final demand | PAS_chr4_0198_mature [endoplasmic reticulum] -> PAS_chr4_0198_folding [endoplasmic reticulum membrane] | several | - | - | -
C8STI_no_1_fwd_complex_formation | PAS_chr4_0198_folding [endoplasmic reticulum membrane] -> C8STI_no_1_fwd_complex [cytoplasm] | several | - | - | -
Importing PAS_chr4_0210 into m | PAS_chr4_0210_peptide [cytoplasm] -> PAS_chr4_0210_peptide [mitochondrion] | several | - | - | -
export PAS_chr4_0210 subunit from m | PAS_chr4_0210_subunit [mitochondrion] -> PAS_chr4_0210_subunit [cytoplasm] | several | - | - | -
Importing PAS_chr4_0213 into m | PAS_chr4_0213_peptide [cytoplasm] -> PAS_chr4_0213_peptide [mitochondrion] | several | - | - | -
export PAS_chr4_0213 subunit from m | PAS_chr4_0213_subunit [mitochondrion] -> PAS_chr4_0213_subunit [cytoplasm] | several | - | - | -
Importing PAS_chr4_0219 into v | PAS_chr4_0219_peptide [cytoplasm] -> PAS_chr4_0219_peptide [vacuole] | several | - | - | -
export PAS_chr4_0219 subunit from v | PAS_chr4_0219_subunit [vacuole] -> PAS_chr4_0219_subunit [cytoplasm] | several | - | - | -
Importing PAS_chr4_0228 into m | PAS_chr4_0228_peptide [cytoplasm] -> PAS_chr4_0228_peptide [mitochondrion] | several | - | - | -
export PAS_chr4_0228 subunit from m | PAS_chr4_0228_subunit [mitochondrion] -> PAS_chr4_0228_subunit [cytoplasm] | several | - | - | -
Importing PAS_chr4_0229 into n | PAS_chr4_0229_peptide [cytoplasm] -> PAS_chr4_0229_peptide [nucleus] | several | - | - | -
export PAS_chr4_0229 subunit from n | PAS_chr4_0229_subunit [nucleus] -> PAS_chr4_0229_subunit [cytoplasm] | several | - | - | -
Importing PAS_chr4_0239 into n | PAS_chr4_0239_peptide [cytoplasm] -> PAS_chr4_0239_peptide [nucleus] | several | - | - | -
export PAS_chr4_0239 subunit from n | PAS_chr4_0239_subunit [nucleus] -> PAS_chr4_0239_subunit [cytoplasm] | several | - | - | -
Importing PAS_chr4_0245 into m | PAS_chr4_0245_peptide [cytoplasm] -> PAS_chr4_0245_peptide [mitochondrion] | several | - | - | -
export PAS_chr4_0245 subunit from m | PAS_chr4_0245_subunit [mitochondrion] -> PAS_chr4_0245_subunit [cytoplasm] | several | - | - | -
Importing PAS_chr4_0248 into m | PAS_chr4_0248_peptide [cytoplasm] -> PAS_chr4_0248_peptide [mitochondrion] | several | - | - | -
export PAS_chr4_0248 subunit from m | PAS_chr4_0248_subunit [mitochondrion] -> PAS_chr4_0248_subunit [cytoplasm] | several | - | - | -
PAS_chr4_0254_Post_translation_PSTA_sec_BIP_NEFS_complex | 16 H2O [cytoplasm] + 16 ATP [cytoplasm] + PAS_chr4_0254_translocate_3 [cytoplasm] -> 16 H+ [cytoplasm] + 16 Phosphate [cytoplasm] + 16 ADP [cytoplasm] + PAS_chr4_0254 [endoplasmic reticulum] | several | - | - | -
PAS_chr4_0254_Signal peptidase | H2O [cytoplasm] + PAS_chr4_0254_translocate_3 [cytoplasm] -> PAS_chr4_0254 [endoplasmic reticulum] + PAS_chr4_0254_sp [endoplasmic reticulum] | several | - | - | -
PAS_chr4_0254_export sp to cytosol | PAS_chr4_0254_sp [endoplasmic reticulum] -> PAS_chr4_0254_sp [cytoplasm] | several | - | - | -
PAS chr4 0254 M9 ERADM sec Sbh1p Sss1p Ssh1p Cdc48p Ubx2p Ufd1p Npl4p complex | 8 Ubiquitin_for_Transfer [cytoplasm] + PAS_chr4_0254_M9_misf_G5 [endoplasmic reticulum] -> 8 Ubiquitin [cytoplasm] + PAS_chr4_0254_M9_misf_G6 [cytoplasm] | several | - | - | -
PAS chr4 0254 M9 ERAD sec Dsk2p Rad23p Png1p Uba1p complex | PAS_chr4_0254_M9_misf_G6 [cytoplasm] -> 4 N-Acetyl-D-glucosamine 1-phosphate [cytoplasm] + 14 D-Mannose [endoplasmic reticulum] + PAS_chr4_0254_misfolding [cytoplasm] | several | - | - | -
PAS_chr4_0254_M8_COPII_common_ERGLA_Sec12p_Sar1p_Sec23p_Sec24p_Erv29p COPII formation | PAS_chr4_0254_M8_COP_coated [endoplasmic reticulum] -> PAS_chr4_0254_M8_COP_coated [cytoplasm] | several | - | - | -
PAS_chr4_0254_M8_COPII_common_ERGLA_Ypt1p_Uso1p_bug1p_Bet3p_Bet5p_Trs20p_Trs23p_Trs31p_Trs33p COPII fusion | H2O [cytoplasm] + GTP [cytoplasm] + PAS_chr4_0254_M8_COP_coated [cytoplasm] -> H+ [cytoplasm] + Phosphate [cytoplasm] + GDP [cytoplasm] + PAS_chr4_0254_M8 [Golgi] | several | - | - | -
PAS chr4 0254 M8 GNG G4 mature GLER COPI formation Arf1p Gea2p Rer1p Erd2p Cop1p Sec26p Sec27p Sec21p Ret2p Sec28p Ret3p | 2 H2O [cytoplasm] + 2 GTP [cytoplasm] + PAS_chr4_0254_M8_GNG_G4_mature [Golgi] -> 2 H+ [cytoplasm] + 2 Phosphate [cytoplasm] + 2 GDP [cytoplasm] + PAS_chr4_0254_M8_GNG_G4_mature_COPI_G1 [cytoplasm] | several | - | - | -
PAS chr4 0254 M8 GNG G4 mature GLER COPI uncoating and fission Rer1p Ret2p Cop1p Sec27p Sec21p Bet1p | PAS_chr4_0254_M8_GNG_G4_mature_COPI_G1 [cytoplasm] -> PAS_chr4_0254_mature [endoplasmic reticulum] | several | - | - | -
PAS_chr4_0254_M8_GNG_G4_mature_GLER3_final demand | PAS_chr4_0254_mature [endoplasmic reticulum] -> PAS_chr4_0254_folding [endoplasmic reticulum membrane] | several | - | - | -
PUTA3_no_2_fwd_complex_formation | PAS_chr4_0254_folding [endoplasmic reticulum membrane] -> PUTA3_no_2_fwd_complex [cytoplasm] | several | - | - | -
PUTA3_no_2_rvs_complex_formation | PAS_chr4_0254_folding [endoplasmic reticulum membrane] -> PUTA3_no_2_rvs_complex [cytoplasm] | several | - | - | -
PAS_chr4_0259_Post_translation_PSTA_sec_BIP_NEFS_complex | 12 H2O [cytoplasm] + 12 ATP [cytoplasm] + PAS_chr4_0259_translocate_3 [cytoplasm] -> 12 H+ [cytoplasm] + 12 Phosphate [cytoplasm] + 12 ADP [cytoplasm] + PAS_chr4_0259 [endoplasmic reticulum] | several | - | - | -
PAS_chr4_0259_Signal peptidase | H2O [cytoplasm] + PAS_chr4_0259_translocate_3 [cytoplasm] -> PAS_chr4_0259 [endoplasmic reticulum] + PAS_chr4_0259_sp [endoplasmic reticulum] | several | - | - | -
PAS_chr4_0259_export sp to cytosol | PAS_chr4_0259_sp [endoplasmic reticulum] -> PAS_chr4_0259_sp [cytoplasm] | several | - | - | -
PAS_chr4_0259_ERADM_sec_Sbh1p_Sss1p_Ssh1p_Cdc48p_Ubx2p_Ufd1p_Npl4p_complex | 8 Ubiquitin_for_Transfer [cytoplasm] + PAS_chr4_0259_misf_G5 [endoplasmic reticulum] -> 8 Ubiquitin [cytoplasm] + PAS_chr4_0259_misf_G6 [cytoplasm] | several | - | - | -
PAS_chr4_0259_COPII_common_ERGLA_Sec12p_Sar1p_Sec23p_Sec24p_Erv29p COPII formation | PAS_chr4_0259_COP_coated [endoplasmic reticulum] -> PAS_chr4_0259_COP_coated [cytoplasm] | several | - | - | -
PAS_chr4_0259_COPII_common_ERGLA_Ypt1p_Uso1p_bug1p_Bet3p_Bet5p_Trs20p_Trs23p_Trs31p_Trs33p COPII fusion | H2O [cytoplasm] + GTP [cytoplasm] + PAS_chr4_0259_COP_coated [cytoplasm] -> H+ [cytoplasm] + Phosphate [cytoplasm] + GDP [cytoplasm] + PAS_chr4_0259 [Golgi] | several | - | - | -
PAS chr4 0259 mature GLER COPI formation Arf1p Gea2p Rer1p Erd2p Cop1p Sec26p Sec27p Sec21p Ret2p Sec28p Ret3p | 2 H2O [cytoplasm] + 2 GTP [cytoplasm] + PAS_chr4_0259_mature [Golgi] -> 2 H+ [cytoplasm] + 2 Phosphate [cytoplasm] + 2 GDP [cytoplasm] + PAS_chr4_0259_mature_COPI_G1 [cytoplasm] | several | - | - | -
PAS chr4 0259 mature GLER COPI uncoating and fission Rer1p Ret2p Cop1p Sec27p Sec21p Bet1p | PAS_chr4_0259_mature_COPI_G1 [cytoplasm] -> PAS_chr4_0259_mature [endoplasmic reticulum] | several | - | - | -
PAS_chr4_0259_mature_GLER3_final demand | PAS_chr4_0259_mature [endoplasmic reticulum] -> PAS_chr4_0259_folding [endoplasmic reticulum membrane] | several | - | - | -
FCYTDESAT18_no_1_fwd_complex_formation | PAS_chr4_0259_folding [endoplasmic reticulum membrane] -> FCYTDESAT18_no_1_fwd_complex [cytoplasm] | several | - | - | -
PAS_chr4_0264_Post_translation_PSTA_sec_BIP_NEFS_complex | 6 H2O [cytoplasm] + 6 ATP [cytoplasm] + PAS_chr4_0264_translocate_3 [cytoplasm] -> 6 H+ [cytoplasm] + 6 Phosphate [cytoplasm] + 6 ADP [cytoplasm] + PAS_chr4_0264 [endoplasmic reticulum] | several | - | - | -
PAS_chr4_0264_Signal peptidase | H2O [cytoplasm] + PAS_chr4_0264_translocate_3 [cytoplasm] -> PAS_chr4_0264 [endoplasmic reticulum] + PAS_chr4_0264_sp [endoplasmic reticulum] | several | - | - | -